1496.5035.PATRIC.KEGGprot.bhi (csbl/cdifficile_diet_interactions): Lipoic acid metabolism
Organism: an organism or community that the file does not name
3 reactions and 4 genes.
The model file names no subsystems; reactions are grouped by the subsystem or pathway that their identifiers have in BiGG, VMH, KEGG or MetaCyc, so a group may be only a fragment of its pathway.
Gene identifiers with a prefix, such as cdc:CD196_0047, appear to be sequence matches in KEGG and can belong to other species.

1. ATP:lipoate adenylyltransferase, EC 2.7.7.63
   (R)-Lipoic acid + ATP → PPi + Lipoyl-AMP  (cytosol)
   Genes: cdc:CD196_0047 or cdc:CD196_1577 or cdf:CD630_07330

2. rxn07585, EC 2.7.7.63
   Lipoyl-AMP + Apoprotein ⇌ Protein N6-(lipoyl)lysine + AMP + 2 H+  (cytosol)
   Genes: cdc:CD196_0047 or cdc:CD196_1577 or cdf:CD630_07330

3. octanoyl-[acp]:protein N6-octanoyltransferase, EC 2.3.1.181
   Apoprotein + Octanoyl-ACP ⇌ Protein N6-(octanoyl)lysine + H+ + ACP  (cytosol)
   Genes: bdo:EL88_08185

Genes: cdc:CD196_0047, cdc:CD196_1577, cdf:CD630_07330, bdo:EL88_08185